One subsystem of Automatically generated from KEGG database (sysbiomics/Limosilactobacillus_reuteri_KUB_AC5-GSMM), a genome-scale metabolic model of an organism or community that the file does not name: 19 reactions and 19 genes.

1. ATP:alpha-D-galactose 1-phosphotransferase, EC 2.7.1.6
   ATP + alpha-D-Galactose ⇌ ADP + alpha-D-Galactose 1-phosphate  (system)
   Genes: LAR_1662
   Note: Included by getKEGGModelForOrganism (without HMMs)

2. UDP-glucose:alpha-D-galactose-1-phosphate uridylyltransferase, EC 2.7.7.12
   UDP-glucose + alpha-D-Galactose 1-phosphate ⇌ UDP-alpha-D-galactose + D-Glucose 1-phosphate  (system)
   Genes: LAR_1661
   Note: Included by getKEGGModelForOrganism (without HMMs)

3. UDP-glucose 4-epimerase;, EC 5.1.3.2
   UDP-glucose ⇌ UDP-alpha-D-galactose  (system)
   Genes: LAR_0328
   Note: Included by getKEGGModelForOrganism (without HMMs)

4. UDP-alpha-D-galactopyranose furanomutase, EC 5.4.99.9
   UDP-alpha-D-galactose ⇌ UDP-alpha-D-galactofuranose  (system)
   Genes: LAR_1293
   Note: Included by getKEGGModelForOrganism (without HMMs)

5. UTP:alpha-D-glucose-1-phosphate uridylyltransferase, EC 2.7.7.9, 2.7.7.64
   UTP + D-Glucose 1-phosphate ⇌ Diphosphate + UDP-glucose  (system)
   Genes: LAR_0361
   Note: Included by getKEGGModelForOrganism (without HMMs)

6. alpha-D-Glucose 1-phosphate 1,6-phosphomutase, EC 5.4.2.2, 5.4.2.5
   D-Glucose 1-phosphate ⇌ alpha-D-Glucose 6-phosphate  (system)
   Genes: LAR_0369
   Note: Included by getKEGGModelForOrganism (without HMMs)

7. ATP:alpha-D-glucose 6-phosphotransferase, EC 2.7.1.1, 2.7.1.2
   ATP + alpha-D-Glucose ⇌ ADP + alpha-D-Glucose 6-phosphate  (system)
   Genes: LAR_1139
   Note: Included by getKEGGModelForOrganism (without HMMs)

8. alpha-D-Glucose 6-phosphate ketol-isomerase, EC 5.3.1.9
   alpha-D-Glucose 6-phosphate ⇌ beta-D-Fructose 6-phosphate  (system)
   Genes: LAR_0415
   Note: Included by getKEGGModelForOrganism (without HMMs)

9. D-Glucosamine 1-phosphate 1,6-phosphomutase;, EC 5.4.2.10
   alpha-D-Glucosamine 1-phosphate ⇌ D-Glucosamine 6-phosphate  (system)
   Genes: LAR_0404
   Note: Included by getKEGGModelForOrganism (without HMMs)

10. D-glucosamine-6-phosphate aminohydrolase (ketol isomerizing);, EC 3.5.99.6
   H2O + D-Glucosamine 6-phosphate → Ammonia + D-Fructose 6-phosphate  (system)
   Genes: LAR_0980
   Note: Included by getKEGGModelForOrganism (without HMMs)

11. L-glutamine:D-fructose-6-phosphate isomerase (deaminating);, EC 2.6.1.16
   L-Glutamine + D-Fructose 6-phosphate ⇌ L-Glutamate + D-Glucosamine 6-phosphate  (system)
   Genes: LAR_0405
   Note: Included by getKEGGModelForOrganism (without HMMs)

12. UDP-N-acetylmuramate:NADP+ oxidoreductase, EC 1.3.1.98
   NAD+ + UDP-N-acetylmuramate ⇌ NADH + H+ + UDP-N-acetyl-3-(1-carboxyvinyl)-D-glucosamine  (system)
   Genes: LAR_0398
   Note: Included by getKEGGModelForOrganism (without HMMs)

13. Phosphoenolpyruvate:UDP-N-acetyl-D-glucosamine 1-carboxyvinyl-transferase, EC 2.5.1.7
   UDP-N-acetyl-alpha-D-glucosamine + Phosphoenolpyruvate ⇌ Orthophosphate + UDP-N-acetyl-3-(1-carboxyvinyl)-D-glucosamine  (system)
   Genes: LAR_0223 or LAR_0459
   Note: Included by getKEGGModelForOrganism (without HMMs)

14. UDP-N-acetylmuramate:NADP+ oxidoreductase, EC 1.3.1.98
   NADP+ + UDP-N-acetylmuramate ⇌ NADPH + H+ + UDP-N-acetyl-3-(1-carboxyvinyl)-D-glucosamine  (system)
   Genes: LAR_0398
   Note: Included by getKEGGModelForOrganism (without HMMs)

15. ATP:D-fructose 6-phosphotransferase, EC 2.7.1.1, 2.7.1.4
   ATP + beta-D-Fructose → ADP + beta-D-Fructose 6-phosphate  (system)
   Genes: LAR_0854 or LAR_0855
   Note: Included by getKEGGModelForOrganism (without HMMs)

16. Acetyl-CoA:D-glucosamine-1-phosphate N-acetyltransferase, EC 2.3.1.157
   Acetyl-CoA + alpha-D-Glucosamine 1-phosphate ⇌ CoA + N-Acetyl-alpha-D-glucosamine 1-phosphate  (system)
   Genes: LAR_0211
   Note: Included by getKEGGModelForOrganism (without HMMs)

17. UTP:N-acetyl-alpha-D-glucosamine-1-phosphate uridylyltransferase, EC 2.7.7.23
   UTP + N-Acetyl-alpha-D-glucosamine 1-phosphate ⇌ Diphosphate + UDP-N-acetyl-alpha-D-glucosamine  (system)
   Genes: LAR_0211
   Note: Included by getKEGGModelForOrganism (without HMMs)

18. UDP-N-acetyl-D-glucosamine 2-epimerase, EC 5.1.3.14
   UDP-N-acetyl-alpha-D-glucosamine ⇌ UDP-N-acetyl-D-mannosamine  (system)
   Genes: LAR_0301 or LAR_1308
   Note: Included by getKEGGModelForOrganism (without HMMs)

19. UDP-L-arabinopyranose furanomutase, EC 5.4.99.9, 5.4.99.30
   UDP-L-arabinose ⇌ UDP-L-arabinofuranose  (system)
   Genes: LAR_1293
   Note: Included by getKEGGModelForOrganism (without HMMs)

Subsystem: Amino sugar and nucleotide sugar metabolism